Leptolyngbya_sp.O-77 (paromita98/RECONSTRUCTION-OF-GENOME-SCALE-METABOLIC-MODEL): mycobactin biosynthesis
Organism: an organism or community that the file does not name
5 reactions and 2 genes.

1. Malonyl-CoA:[acyl-carrier-protein] S-malonyltransferase, EC 2.3.1.39
   Malonyl-CoA + ACP → CoA + Malonyl-acyl-carrierprotein-  (cytosol)
   Genes: NZ_AP017367_1_648663_650432 or NZ_AP017367_1_807364_806489

2. myristate-[acyl-carrier-protein] ligase, EC 6.2.1.20
   ATP + ACP + Myristic acid → PPi + H+ + AMP + Myristoyl-ACP  (cytosol)
   Genes: NZ_AP017367_1_648663_650432

3. laurate-[acyl-carrier-protein] ligase, EC 6.2.1.20
   ATP + ACP + ddca → PPi + H+ + AMP + Dodecanoyl-ACP  (cytosol)
   Genes: NZ_AP017367_1_648663_650432

4. acyl-[acyl-carrier-protein] synthetase  (n-C10:0), EC 6.2.1.20
   ATP + ACP + Decanoate → PPi + H+ + AMP + Decanoyl-ACP  (cytosol)
   Genes: NZ_AP017367_1_648663_650432

5. acyl-[acyl-carrier-protein] synthetase  (n-C8:0), EC 6.2.1.20
   ATP + ACP + octanoate → PPi + H+ + AMP + Octanoyl-ACP  (cytosol)
   Genes: NZ_AP017367_1_648663_650432

Genes: NZ_AP017367_1_648663_650432, NZ_AP017367_1_807364_806489